Pyrimidine metabolism in Yarrowia lipolytica CLIB122
Subsystem of blankName (SysBioChalmers/Yarrowia_Multifactor), a genome-scale metabolic model of Yarrowia lipolytica CLIB122. It holds 105 reactions and 31 genes.

1. thioredoxin reductase (NADPH)
   NADPH [mitochondrion] + H+_p+1 [mitochondrion] + TRX1-disulphide [mitochondrion] + 0.17968 prot_Q6C4U8 [cytoplasm] + 0.285652 prot_Q6C7L4 [cytoplasm] => NADP(+) [mitochondrion] + TRX1 [mitochondrion]
   Genes: YALI0E23540g and YALI0D27126g

2. thioredoxin reductase (NADPH)
   NADPH [mitochondrion] + H+_p+1 [mitochondrion] + TRX1-disulphide [mitochondrion] + 0.00349877 prot_Q6C399 [cytoplasm] + 0.015834 prot_Q6C5H4 [cytoplasm] => NADP(+) [mitochondrion] + TRX1 [mitochondrion]
   Genes: YALI0E18029g and YALI0F01496g

3. UMP kinase (reversible)
   UDP + ADP + 3.7102 prot_Q6C2B0 => ATP + UMP  (cytoplasm)
   Genes: YALI0F09339g

4. UMP kinase
   ATP + UMP + 0.0304595 prot_Q6C2B0 => UDP + ADP  (cytoplasm)
   Genes: YALI0F09339g

5. 5'-nucleotidase (UMP)
   UMP + H2O + 0.476296 prot_Q6C090 => uridine + phosphate  (cytoplasm)
   Genes: YALI0F26785g

6. uridine kinase (ATP:uridine)
   ATP + uridine + 71.6015 prot_Q6C3Z7 => H+_p+1 + ADP + UMP  (cytoplasm)
   Genes: YALI0E31009g

7. thioredoxin reductase (NADPH)
   H+_p+1 + NADPH + TRX1-disulphide + 0.0945612 prot_Q6C399 + 0.285652 prot_Q6C7L4 => NADP(+) + TRX1  (cytoplasm)
   Genes: YALI0D27126g and YALI0F01496g

8. ribonucleoside-triphosphate reductase (CTP)
   CTP + TRX1 + 0.226996 prot_Q6C399 => H2O + dCTP + TRX1-disulphide  (cytoplasm)
   Genes: YALI0F01496g

9. dCTP deaminase
   H+_p+1 + H2O + dCTP + 1.68782 prot_Q6CAZ2 => ammonium + dUTP  (cytoplasm)
   Genes: YALI0C23210g

10. dUTP diphosphatase
   H2O + dUTP + 0.48776 prot_Q6C141 => H+_p+1 + diphosphate + dUMP  (cytoplasm)
   Genes: YALI0F19448g

11. cytidine deaminase
   H+_p+1 + cytidine + H2O + 0.959201 prot_Q6C8T8 => uridine + ammonium  (cytoplasm)
   Genes: YALI0D17072g

12. uridine kinase (GTP:uridine)
   uridine + GTP + 71.6015 prot_Q6C3Z7 => H+_p+1 + UMP + GDP  (cytoplasm)
   Genes: YALI0E31009g

13. cytosine deaminase
   H+_p+1 + H2O + cytosine + 0.0264722 prot_Q6C0Q9 => ammonium + uracil  (cytoplasm)
   Genes: YALI0F22517g

14. uracil phosphoribosyltransferase
   PRPP + uracil + 1.09586 prot_Q6BZS4 => UMP + diphosphate  (cytoplasm)
   Genes: YALI0F31273g

15. UTP:uridine 5'-phosphotransferase (reversible)
   H+_p+1 + UDP + UMP + 81.6874 prot_Q6C3Z7 => uridine + UTP  (cytoplasm)
   Genes: YALI0E31009g

16. UTP:uridine 5'-phosphotransferase
   uridine + UTP + 71.6015 prot_Q6C3Z7 => H+_p+1 + UDP + UMP  (cytoplasm)
   Genes: YALI0E31009g

17. dCMP deaminase
   H+_p+1 + H2O + dCMP + 0.00687183 prot_Q6CAZ2 => ammonium + dUMP  (cytoplasm)
   Genes: YALI0C23210g

18. thymidylate synthase
   5,10-methylenetetrahydrofolate + dUMP + 0.195075 prot_Q6CCB3 => dihydrofolic acid + dTMP  (cytoplasm)
   Genes: YALI0C10901g

19. 5'-nucleotidase (dTMP)
   H2O + dTMP + 0.615051 prot_Q6C090 => phosphate + thymidine  (cytoplasm)
   Genes: YALI0F26785g

20. thymidine phosphorylase
   phosphate + thymidine + 0.0779856 prot_Q6BZX6 => 2-deoxy-D-ribofuranose 1-phosphate + thymine  (cytoplasm)
   Genes: YALI0F30129g

21. thymidine phosphorylase (reversible)
   2-deoxy-D-ribofuranose 1-phosphate + thymine + 2.31606 prot_Q6BZX6 => phosphate + thymidine  (cytoplasm)
   Genes: YALI0F30129g

22. deoxyuridine phosphorylase (reversible)
   uracil + 2-deoxy-D-ribofuranose 1-phosphate + 2.31606 prot_Q6BZX6 => phosphate + 2'-deoxyuridine  (cytoplasm)
   Genes: YALI0F30129g

23. deoxyuridine phosphorylase
   phosphate + 2'-deoxyuridine + 0.0779856 prot_Q6BZX6 => uracil + 2-deoxy-D-ribofuranose 1-phosphate  (cytoplasm)
   Genes: YALI0F30129g

24. dTMP kinase
   ATP + dTMP + 0.0989885 prot_Q6CC22 => ADP + dTDP  (cytoplasm)
   Genes: YALI0C13354g

25. dTMP kinase (reversible)
   ADP + dTDP + 0.0782301 prot_Q6CC22 => ATP + dTMP  (cytoplasm)
   Genes: YALI0C13354g

26. nucleoside diphosphate kinase
   ATP + dTDP + 0.201669 prot_Q6C2B5 => ADP + dTTP  (cytoplasm)
   Genes: YALI0F09229g

27. nucleoside diphosphate kinase (reversible)
   ADP + dTTP + 0.33692 prot_Q6C2B5 => ATP + dTDP  (cytoplasm)
   Genes: YALI0F09229g

28. dTDP phosphohydrolase
   H2O + dTDP + 605.637 prot_Q6C586 => H+_p+1 + phosphate + dTMP  (cytoplasm)
   Genes: YALI0E20163g

29. deoxycytidine deaminase
   H+_p+1 + H2O + deoxycytidine + 14.9826 prot_Q6C8T8 => ammonium + 2'-deoxyuridine  (cytoplasm)
   Genes: YALI0D17072g

30. dihydroorotase (reversible)
   H+_p+1 + N-carbamoyl-L-aspartate + 0.120032 prot_Q6C0P7 => H2O + (S)-dihydroorotate  (cytoplasm)
   Genes: YALI0F22781g

31. dihydroorotase
   H2O + (S)-dihydroorotate + 0.0991311 prot_Q6C0P7 => H+_p+1 + N-carbamoyl-L-aspartate  (cytoplasm)
   Genes: YALI0F22781g

32. orotidine-5'-phosphate decarboxylase
   H+_p+1 + orotidine 5'-(dihydrogen phosphate) + 0.833323 prot_standard => UMP + CO2  (cytoplasm)

33. ITP:uridine 5'-phosphotransferase (reversible)
   H+_p+1 + UMP + IDP + 72.4517 prot_Q6C3Z7 => uridine + ITP  (cytoplasm)
   Genes: YALI0E31009g

34. ITP:uridine 5'-phosphotransferase
   uridine + ITP + 71.6015 prot_Q6C3Z7 => H+_p+1 + UMP + IDP  (cytoplasm)
   Genes: YALI0E31009g

35. ATP:cytidine 5'-phosphotransferase (reversible)
   H+_p+1 + ADP + CMP + 0.240355 prot_Q6BZQ3 => ATP + cytidine  (cytoplasm)
   Genes: YALI0F31735g

36. cytidine kinase (GTP)
   cytidine + GTP + 4.38559 prot_Q6C3Z7 => H+_p+1 + GDP + CMP  (cytoplasm)
   Genes: YALI0E31009g

37. ATP:cytidine 5'-phosphotransferase (reversible)
   H+_p+1 + ADP + CMP + 0.120384 prot_Q6C399 + 0.490255 prot_Q6CFU6 => ATP + cytidine  (cytoplasm)
   Genes: YALI0B03630g and YALI0F01496g

38. ATP:cytidine 5'-phosphotransferase
   ATP + cytidine + 0.22564 prot_Q6BZQ3 => H+_p+1 + ADP + CMP  (cytoplasm)
   Genes: YALI0F31735g

39. UTP:cytidine 5'-phosphotransferase (reversible)
   H+_p+1 + UDP + CMP + 60.8581 prot_Q6C3Z7 => cytidine + UTP  (cytoplasm)
   Genes: YALI0E31009g

40. ATP:cytidine 5'-phosphotransferase
   ATP + cytidine + 0.115297 prot_Q6C399 + 0.469537 prot_Q6CFU6 => H+_p+1 + ADP + CMP  (cytoplasm)
   Genes: YALI0B03630g and YALI0F01496g

41. ITP:cytidine 5'-phosphotransferase (reversible)
   H+_p+1 + IDP + CMP + 60.8581 prot_Q6C3Z7 => cytidine + ITP  (cytoplasm)
   Genes: YALI0E31009g

42. UTP:cytidine 5'-phosphotransferase
   cytidine + UTP + 4.38559 prot_Q6C3Z7 => H+_p+1 + UDP + CMP  (cytoplasm)
   Genes: YALI0E31009g

43. dATP:cytidine 5'-phosphotransferase (reversible)
   H+_p+1 + dADP + CMP + 60.8581 prot_Q6C3Z7 => cytidine + dATP  (cytoplasm)
   Genes: YALI0E31009g

44. ITP:cytidine 5'-phosphotransferase
   cytidine + ITP + 4.38559 prot_Q6C3Z7 => H+_p+1 + IDP + CMP  (cytoplasm)
   Genes: YALI0E31009g

45. dATP:uridine 5'-phosphotransferase (reversible)
   H+_p+1 + UMP + dADP + 81.6874 prot_Q6C3Z7 => uridine + dATP  (cytoplasm)
   Genes: YALI0E31009g

46. dATP:uridine 5'-phosphotransferase
   uridine + dATP + 71.6015 prot_Q6C3Z7 => H+_p+1 + UMP + dADP  (cytoplasm)
   Genes: YALI0E31009g

47. dGTP:uridine 5'-phosphotransferase (reversible)
   H+_p+1 + UMP + dGDP + 81.6874 prot_Q6C3Z7 => uridine + dGTP  (cytoplasm)
   Genes: YALI0E31009g

48. dGTP:uridine 5'-phosphotransferase
   uridine + dGTP + 71.6015 prot_Q6C3Z7 => H+_p+1 + UMP + dGDP  (cytoplasm)
   Genes: YALI0E31009g

49. dGTP:cytidine 5'-phosphotransferase (reversible)
   H+_p+1 + dGDP + CMP + 60.8581 prot_Q6C3Z7 => cytidine + dGTP  (cytoplasm)
   Genes: YALI0E31009g

50. dATP:cytidine 5'-phosphotransferase
   cytidine + dATP + 4.38559 prot_Q6C3Z7 => H+_p+1 + dADP + CMP  (cytoplasm)
   Genes: YALI0E31009g

51. dTTP:cytidine 5'-phosphotransferase (reversible)
   H+_p+1 + dTDP + CMP + 60.8581 prot_Q6C3Z7 => cytidine + dTTP  (cytoplasm)
   Genes: YALI0E31009g

52. dGTP:cytidine 5'-phosphotransferase
   cytidine + dGTP + 4.38559 prot_Q6C3Z7 => H+_p+1 + dGDP + CMP  (cytoplasm)
   Genes: YALI0E31009g

53. dTTP:uridine 5'-phosphotransferase (reversible)
   H+_p+1 + UMP + dTDP + 81.6874 prot_Q6C3Z7 => uridine + dTTP  (cytoplasm)
   Genes: YALI0E31009g

54. dTTP:uridine 5'-phosphotransferase
   uridine + dTTP + 71.6015 prot_Q6C3Z7 => H+_p+1 + UMP + dTDP  (cytoplasm)
   Genes: YALI0E31009g

55. dCTP:uridine 5'-phosphotransferase (reversible)
   H+_p+1 + UMP + dCDP + 81.6874 prot_Q6C3Z7 => uridine + dCTP  (cytoplasm)
   Genes: YALI0E31009g

56. dCTP:uridine 5'-phosphotransferase
   uridine + dCTP + 71.6015 prot_Q6C3Z7 => H+_p+1 + UMP + dCDP  (cytoplasm)
   Genes: YALI0E31009g

57. dUTP:uridine 5'-phosphotransferase (reversible)
   H+_p+1 + UMP + dUDP + 81.6874 prot_Q6C3Z7 => uridine + dUTP  (cytoplasm)
   Genes: YALI0E31009g

58. dUTP:uridine 5'-phosphotransferase
   uridine + dUTP + 71.6015 prot_Q6C3Z7 => H+_p+1 + UMP + dUDP  (cytoplasm)
   Genes: YALI0E31009g

59. dCTP:cytidine 5'-phosphotransferase (reversible)
   H+_p+1 + dCDP + CMP + 60.8581 prot_Q6C3Z7 => cytidine + dCTP  (cytoplasm)
   Genes: YALI0E31009g

60. dTTP:cytidine 5'-phosphotransferase
   cytidine + dTTP + 4.38559 prot_Q6C3Z7 => H+_p+1 + dTDP + CMP  (cytoplasm)
   Genes: YALI0E31009g

61. dUTP:cytidine 5'-phosphotransferase (reversible)
   H+_p+1 + dUDP + CMP + 60.8581 prot_Q6C3Z7 => cytidine + dUTP  (cytoplasm)
   Genes: YALI0E31009g

62. dCTP:cytidine 5'-phosphotransferase
   cytidine + dCTP + 4.38559 prot_Q6C3Z7 => H+_p+1 + dCDP + CMP  (cytoplasm)
   Genes: YALI0E31009g

63. cytidylate kinase (dCMP) (reversible)
   ADP + dCDP + 3.7551 prot_Q6C2B0 => ATP + dCMP  (cytoplasm)
   Genes: YALI0F09339g

64. 5'-nucleotidase (dCMP)
   H2O + dCMP + 0.399163 prot_Q6C090 => phosphate + deoxycytidine  (cytoplasm)
   Genes: YALI0F26785g

65. cytidylate kinase (dCMP)
   ATP + dCMP + 0.0905441 prot_Q6C2B0 => ADP + dCDP  (cytoplasm)
   Genes: YALI0F09339g

66. nucleoside diphosphate kinase
   ATP + dCDP + 0.00228644 prot_Q6C2B5 => ADP + dCTP  (cytoplasm)
   Genes: YALI0F09229g

67. nucleoside diphosphate kinase (reversible)
   ADP + dCTP + 0.222974 prot_Q6C2B5 => ATP + dCDP  (cytoplasm)
   Genes: YALI0F09229g

68. dUTP:cytidine 5'-phosphotransferase
   cytidine + dUTP + 4.38559 prot_Q6C3Z7 => H+_p+1 + dUDP + CMP  (cytoplasm)
   Genes: YALI0E31009g

69. uridylate kinase (dUMP) (reversible)
   ADP + dUDP + 3.98176 prot_Q6C2B0 => ATP + dUMP  (cytoplasm)
   Genes: YALI0F09339g

70. uridylate kinase (dUMP)
   ATP + dUMP + 1.13961 prot_Q6C2B0 => ADP + dUDP  (cytoplasm)
   Genes: YALI0F09339g

71. nucleoside diphosphate kinase
   ATP + dUDP + 0.00228644 prot_Q6C2B5 => ADP + dUTP  (cytoplasm)
   Genes: YALI0F09229g

72. nucleoside diphosphate kinase (reversible)
   ADP + dUTP + 0.8862 prot_Q6C2B5 => ATP + dUDP  (cytoplasm)
   Genes: YALI0F09229g

73. dCMP deaminase (reversible)
   ammonium + dUMP + 132.515 prot_Q6CAZ2 => H+_p+1 + H2O + dCMP  (cytoplasm)
   Genes: YALI0C23210g

74. dTTP nucleotidohydrolase
   H2O + dTTP + 0.00685127 prot_Q6CBD9 => H+_p+1 + phosphate + dTDP  (cytoplasm)
   Genes: YALI0C19712g

75. CTP synthase (glutamine)
   L-glutamine + ATP + H2O + UTP + 0.878904 prot_Q6CFN6 => 2 H+_p+1 + ADP + phosphate + CTP + L-glutamate  (cytoplasm)
   Genes: YALI0B05368g

76. nucleoside diphosphate kinase (reversible)
   ADP + CTP + 0.0208176 prot_Q6C2B5 => ATP + CDP  (cytoplasm)
   Genes: YALI0F09229g

77. cytidylate kinase (CMP) (reversible)
   ADP + CDP + 3.64252 prot_Q6C2B0 => ATP + CMP  (cytoplasm)
   Genes: YALI0F09339g

78. nucleoside diphosphatase
   H2O + CDP + 154.602 prot_Q6CBD9 => H+_p+1 + phosphate + CMP  (cytoplasm)
   Genes: YALI0C19712g

79. nucleoside diphosphate kinase
   ATP + CDP + 0.00228644 prot_Q6C2B5 => ADP + CTP  (cytoplasm)
   Genes: YALI0F09229g

80. nucleoside triphosphatase
   H2O + CTP + 202.333 prot_Q6CBD9 => H+_p+1 + phosphate + CDP  (cytoplasm)
   Genes: YALI0C19712g

81. ribonucleotide reductase
   CDP + TRX1 + 0.416845 prot_Q6CAF2 => H2O + TRX1-disulphide + dCDP  (cytoplasm)
   Genes: YALI0D03333g

82. ribonucleotide reductase
   CDP + TRX1 + 0.213388 prot_Q6BZQ3 => H2O + TRX1-disulphide + dCDP  (cytoplasm)
   Genes: YALI0F31735g

83. ribonucleotide reductase
   CDP + TRX1 + 0.994078 prot_Q6CFU6 => H2O + TRX1-disulphide + dCDP  (cytoplasm)
   Genes: YALI0B03630g

84. CTP synthase (NH3)
   ATP + ammonium + UTP + 1.2598 prot_Q6CFN6 => 2 H+_p+1 + ADP + phosphate + CTP  (cytoplasm)
   Genes: YALI0B05368g

85. nucleoside triphosphatase
   H2O + UTP + 0.188244 prot_Q6CBD9 => H+_p+1 + UDP + phosphate  (cytoplasm)
   Genes: YALI0C19712g

86. nucleoside-diphosphate kinase (ATP:UDP) (reversible)
   ADP + UTP + 0.432095 prot_Q6C2B5 => UDP + ATP  (cytoplasm)
   Genes: YALI0F09229g

87. ribonucleoside-triphosphate reductase (UTP)
   UTP + TRX1 + 0.343533 prot_Q6C399 => H2O + dUTP + TRX1-disulphide  (cytoplasm)
   Genes: YALI0F01496g

88. Uridine triphosphate pyrophosphohydrolase
   H2O + UTP + 103.417 prot_Q6C6D8 => H+_p+1 + UMP + diphosphate  (cytoplasm)
   Genes: YALI0E10307g

89. Uridine triphosphate pyrophosphohydrolase
   H2O + UTP + 6.04211 prot_Q6CEE8 => H+_p+1 + UMP + diphosphate  (cytoplasm)
   Genes: YALI0B16214g

90. dihydoorotic acid dehydrogenase
   fumarate + (S)-dihydroorotate + 0.158995 prot_Q6C8K4 => orotate + succinate  (cytoplasm)
   Genes: YALI0D18920g

91. orotate phosphoribosyltransferase (reversible)
   PRPP + orotate + 0.609105 prot_P41923 => diphosphate + orotidine 5'-(dihydrogen phosphate)  (cytoplasm)
   Genes: YALI0F21527g

92. orotate phosphoribosyltransferase
   diphosphate + orotidine 5'-(dihydrogen phosphate) + 4.67676 prot_P41923 => PRPP + orotate  (cytoplasm)
   Genes: YALI0F21527g

93. ribonucleotide reductase
   UDP + TRX1 + 4.52317 prot_Q6C0B7 => H2O + TRX1-disulphide + dUDP  (cytoplasm)
   Genes: YALI0F26125g

94. cytidylate kinase (CMP)
   ATP + CMP + 0.0161213 prot_Q6C2B0 => ADP + CDP  (cytoplasm)
   Genes: YALI0F09339g

95. carbamoyl-phosphate synthase (glutamine-hydrolysing)
   L-glutamine + 2 ATP + bicarbonate + H2O + 3.6958 prot_Q6CAV8 => 2 H+_p+1 + 2 ADP + carbamoyl phosphate + phosphate + L-glutamate  (cytoplasm)
   Genes: YALI0C23969g

96. aspartate carbamoyltransferase
   L-aspartate + carbamoyl phosphate + 7.20012 prot_Q6CAV8 => H+_p+1 + N-carbamoyl-L-aspartate + phosphate  (cytoplasm)
   Genes: YALI0C23969g

97. aspartate carbamoyltransferase
   L-aspartate + carbamoyl phosphate + 0.504738 prot_Q6C9Y4 => H+_p+1 + N-carbamoyl-L-aspartate + phosphate  (cytoplasm)
   Genes: YALI0D07370g

98. aspartate carbamoyltransferase
   L-aspartate + carbamoyl phosphate + 0.159822 prot_Q6C6H5 => H+_p+1 + N-carbamoyl-L-aspartate + phosphate  (cytoplasm)
   Genes: YALI0E09493g

99. carbamoyl-phosphate synthase (glutamine-hydrolysing)
   L-glutamine + 2 ATP + bicarbonate + H2O + 0.294996 prot_Q6C9Y4 => 2 H+_p+1 + 2 ADP + carbamoyl phosphate + phosphate + L-glutamate  (cytoplasm)
   Genes: YALI0D07370g

100. carbamoyl-phosphate synthase (glutamine-hydrolysing)
   L-glutamine + 2 ATP + bicarbonate + H2O + 6.6251 prot_Q6C6H5 => 2 H+_p+1 + 2 ADP + carbamoyl phosphate + phosphate + L-glutamate  (cytoplasm)
   Genes: YALI0E09493g

101. 5'-nucleotidase (CMP)
   H2O + CMP + 0.349138 prot_Q6C090 => cytidine + phosphate  (cytoplasm)
   Genes: YALI0F26785g

102. nucleoside diphosphatase
   UDP + H2O + 0.240599 prot_Q6CBD9 => H+_p+1 + UMP + phosphate  (cytoplasm)
   Genes: YALI0C19712g

103. nucleoside-diphosphate kinase (ATP:UDP)
   UDP + ATP + 0.00228644 prot_Q6C2B5 => ADP + UTP  (cytoplasm)
   Genes: YALI0F09229g

104. ribonucleotide reductase
   UDP [nucleus] + TRX1 [nucleus] + 0.338031 prot_Q6BZQ3 [cytoplasm] => dUDP [nucleus] + H2O [cytoplasm] + TRX1-disulphide [nucleus]
   Genes: YALI0F31735g

105. ribonucleotide reductase
   UDP [nucleus] + TRX1 [nucleus] + 0.254981 prot_Q6C399 [cytoplasm] + 1.03839 prot_Q6CFU6 [cytoplasm] => dUDP [nucleus] + H2O [cytoplasm] + TRX1-disulphide [nucleus]
   Genes: YALI0B03630g and YALI0F01496g